One subsystem of SsalmonicidaATCC50377 (maureencarey/paradigm), a genome-scale metabolic model of an organism or community that the file does not name: 40 reactions and 42 genes.
The model file names no subsystems; reactions are grouped by the subsystem or pathway that their identifiers have in BiGG, VMH, KEGG or MetaCyc, so a group may be only a fragment of its pathway.

- N-Acetyl-D-mannosamine + ATP -> N-Acetyl-D-mannosamine 6-phosphate + ADP + H+ in the cytosol. N-acetyl-D-mannosamine kinase (EC 2.7.1.60), encoded by SS50377_11060-t26_1-p1 or SS50377_17536-t26_1-p1.
- H2O + L-Lactaldehyde + Nicotinamide adenine dinucleotide -> 2 H+ + L-Lactate + Nicotinamide adenine dinucleotide - reduced in the cytosol. Lactaldehyde dehydrogenase (EC 1.2.1.22), encoded by SS50377_17068-t26_1-p1.
- ATP + D-Ribose -> ADP + H+ + Alpha-D-Ribose 5-phosphate in the cytosol. Ribokinase (EC 2.7.1.15), encoded by SS50377_12518-t26_1-p1.
- D Arabinose -> D-Ribulose in the cytosol. L-fucose isomerase (EC 5.3.1.3), encoded by SS50377_12127-t26_1-p1.
- 2-Deoxy-D-ribose 5-phosphate -> Acetaldehyde + Glyceraldehyde 3-phosphate in the cytosol. Deoxyribose-phosphate aldolase (EC 4.1.2.4), encoded by SS50377_17250-t26_1-p1.
- Acetaldehyde + H2O + Nicotinamide adenine dinucleotide -> Acetate + 2 H+ + Nicotinamide adenine dinucleotide - reduced in the cytosol. Aldehyde dehydrogenase (acetaldehyde, NAD) (EC 1.2.1.5, 1.2.1.3), encoded by SS50377_17068-t26_1-p1.
- Acetaldehyde + H2O + Nicotinamide adenine dinucleotide phosphate -> Acetate + 2 H+ + Nicotinamide adenine dinucleotide phosphate - reduced in the cytosol. Aldehyde dehydrogenase (acetaldehyde, NADP) (EC 1.2.1.5, 1.2.1.4, 1.2.1.-), no gene assigned.
- 2 Acetaldehyde -> R Acetoin in the cytosol. Acetaldehyde condensation, no gene assigned.
- ATP + D-Galactose -> ADP + Alpha-D-Galactose 1-phosphate + H+ in the cytosol. Galactokinase (EC 2.7.1.6), encoded by SS50377_16680-t26_1-p1 or SS50377_19102-t26_1-p1.
- ATP + D-Tagatose 6-phosphate -> ADP + H+ + D-Tagatose 1,6-biphosphate in the cytosol. Phosphofructokinase (EC 2.7.1.56, 2.7.1.11, 2.7.1.144), encoded by SS50377_14240-t26_1-p1.
- D-Tagatose 1,6-biphosphate -> Dihydroxyacetone phosphate + Glyceraldehyde 3-phosphate in the cytosol. Tagatose-bisphosphate aldolase (EC 4.1.2.40), encoded by SS50377_10475-t26_1-p1.
- Butanol + Nicotinamide adenine dinucleotide -> Butanal + H+ + Nicotinamide adenine dinucleotide - reduced in the cytosol. Alcohol dehydrogenase (butanol) (EC 1.1.1.-), encoded by SS50377_15735-t26_1-p1 or SS50377_16326-t26_1-p1.
- Butanal + H2O + Nicotinamide adenine dinucleotide -> Butyrate (n-C4:0) + 2 H+ + Nicotinamide adenine dinucleotide - reduced in the cytosol. Aldehyde dehydrogenase (butanal, NAD), encoded by SS50377_17068-t26_1-p1.
- 2,5-diketo-D-gluconate + H+ + Nicotinamide adenine dinucleotide phosphate - reduced -> 2-Dehydro-L-gulonate + Nicotinamide adenine dinucleotide phosphate in the cytosol. 2,5-diketo-D-gluconate reductase, encoded by SS50377_13549-t26_1-p1 or SS50377_14332-t26_1-p1 or SS50377_16291-t26_1-p1.
- D-Glucosamine 6-phosphate + H2O -> D-Fructose 6-phosphate + Ammonium in the cytosol. Glucosamine-6-phosphate deaminase (EC 3.5.99.6), encoded by SS50377_10679-t26_1-p1 or SS50377_10983-t26_1-p1 or SS50377_11665-t26_1-p1 or SS50377_14182-t26_1-p1.
- ATP + D-Mannose -> ADP + H+ + D-Mannose 6-phosphate in the cytosol. Hexokinase (D-mannose:ATP) (EC 2.7.1.1, 2.7.1.7), encoded by SS50377_19147-t26_1-p1.
- D-Mannose 6-phosphate -> D-Fructose 6-phosphate in the cytosol. Mannose-6-phosphate isomerase (EC 5.3.1.8), encoded by SS50377_17537-t26_1-p1.
- UDPglucose -> UDPgalactose in the cytosol. UDPglucose 4-epimerase (EC 5.1.3.2), encoded by SS50377_15347-t26_1-p1 or SS50377_17322-t26_1-p1 or SS50377_17325-t26_1-p1.
- D-Glyceraldehyde + H+ + Nicotinamide adenine dinucleotide - reduced -> Glycerol + Nicotinamide adenine dinucleotide in the cytosol. Alcohol dehydrogenase (glycerol) (EC 1.1.1.72, 1.1.1.21), encoded by (SS50377_15548-t26_1-p1 and SS50377_15735-t26_1-p1) or SS50377_13549-t26_1-p1.
- ATP + Glycerol -> ADP + Glycerol 3-phosphate + H+ in the cytosol. Glycerol kinase (EC 2.7.1.30), encoded by SS50377_16206-t26_1-p1.
- D-Allose 6-phosphate -> Allulose 6-phosphate in the cytosol. Allose 6-phosphate isomerase (EC 5.3.1.6), encoded by SS50377_16165-t26_1-p1.
- Maltose + Maltotriose -> D-Glucose + Maltotetraose in the cytosol. Amylomaltase (maltotriose) (EC 2.4.1.25), encoded by SS50377_10338-t26_1-p1 or SS50377_12009-t26_1-p1.
- Acetyl-CoA + D-Glucose -> 6-Acetyl-D-glucose + Coenzyme A in the cytosol. D-glucose O-acetyltransferase (EC 2.3.1.79), encoded by SS50377_12068-t26_1-p1.
- Maltose + Maltotetraose -> D-Glucose + Maltopentaose in the cytosol. Amylomaltase (maltotetraose) (EC 2.4.1.25), encoded by SS50377_10338-t26_1-p1 or SS50377_12009-t26_1-p1.
- Maltopentaose + Phosphate -> D-Glucose 1-phosphate + Maltotetraose in the cytosol. Maltodextrin phosphorylase (maltopentaose) (EC 2.4.1.1), encoded by SS50377_10547-t26_1-p1.
- D-Glucose 1-phosphate -> D-Glucose 6-phosphate in the cytosol. Phosphoglucomutase (EC 5.4.2.5, 5.4.2.2, 5.4.2.8), encoded by SS50377_10853-t26_1-p1 or SS50377_12606-t26_1-p1 or SS50377_14999-t26_1-p1 or SS50377_15192-t26_1-p1 or SS50377_18308-t26_1-p1 or SS50377_19067-t26_1-p1.
- Maltose + Maltopentaose -> D-Glucose + Maltohexaose in the cytosol. Amylomaltase (maltopentaose) (EC 2.4.1.25), encoded by SS50377_10338-t26_1-p1 or SS50377_12009-t26_1-p1.
- Maltohexaose + Phosphate -> D-Glucose 1-phosphate + Maltopentaose in the cytosol. Maltodextrin phosphorylase (maltohexaose) (EC 2.4.1.1), encoded by SS50377_10547-t26_1-p1.
- Maltose + Maltohexaose -> D-Glucose + Maltoheptaose in the cytosol. Amylomaltase (maltohexaose) (EC 2.4.1.25), encoded by SS50377_10338-t26_1-p1 or SS50377_12009-t26_1-p1.
- Maltoheptaose + Phosphate -> D-Glucose 1-phosphate + Maltohexaose in the cytosol. Maltodextrin phosphorylase (maltoheptaose) (EC 2.4.1.1), encoded by SS50377_10547-t26_1-p1.
- H+ + L-Lactaldehyde + Nicotinamide adenine dinucleotide - reduced -> (S)-Propane-1,2-diol + Nicotinamide adenine dinucleotide in the cytosol. Lacaldehyde reductase (S-propane-1,2-diol forming) (EC 1.1.1.77), encoded by SS50377_14312-t26_1-p1 or SS50377_15735-t26_1-p1 or SS50377_17068-t26_1-p1.
- Acetyl-CoA + Maltose -> Acetyl-maltose + Coenzyme A in the cytosol. Maltose O-acetyltransferase (EC 2.3.1.79), encoded by SS50377_12068-t26_1-p1.
- D-Mannose 1-phosphate -> D-Mannose 6-phosphate in the cytosol. Phosphomannomutase (EC 5.4.2.8), encoded by SS50377_10853-t26_1-p1 or SS50377_14999-t26_1-p1.
- Alpha-D-Ribose 1-phosphate -> Alpha-D-Ribose 5-phosphate in the cytosol. Phosphopentomutase (EC 5.4.2.2, 5.4.2.7), encoded by SS50377_10853-t26_1-p1 or SS50377_14999-t26_1-p1.
- ATP + D-Xylulose -> ADP + H+ + D-Xylulose 5-phosphate in the cytosol. Xylulokinase (EC 2.7.1.17), encoded by SS50377_13429-t26_1-p1.
- UDPglucose -> Glycogen C6H10O5 + H+ + UDP in the cytosol. Glycogen synthase  UDPGlc, encoded by SS50377_16125-t26_1-p1.
- Glycogen C6H10O5 + H2O -> D-Glucose in the cytosol. Glucan 1 4 alpha glucosidase, encoded by SS50377_13803-t26_1-p1 or SS50377_14945-t26_1-p1.
- H2O + UDPglucose -> 1 4 alpha D Glucosyl n + H+ + UDP in the cytosol. Glycogen  starch  synthase, encoded by SS50377_16125-t26_1-p1.
- 1 4 alpha D Glucosyl n -> Glycogen C6H10O5 + H2O in the cytosol. 1 4 alpha glucan branching enzyme, encoded by SS50377_14945-t26_1-p1.
- L-Glutamate + Glyoxylate -> 2-Oxoglutarate + Glycine in the cytosol. Glycine transaminase (EC 2.6.1.4, 2.6.1.44), no gene assigned.

Subsystem: Alternate Carbon Metabolism